Insect hormone biosynthesis in Mycobacterium bovis (strain BCG / Pasteur 1173P2)
Subsystem of Path2Models BMID000000140720, a genome-scale metabolic model of Mycobacterium bovis (strain BCG / Pasteur 1173P2). It holds 1 reaction.
The model assigns no subsystems; reactions are grouped by the KEGG pathway of their KEGG reaction, so a group may be only a fragment of its pathway. Arrows are two-way because the pipeline did not curate directions.

reaction | equation | compartment | EC | gene rule | PMID
2-trans,6-trans-farnesol:NADP+ 1-oxidoreductase | H(+) + (2E,6E)-farnesal + NADPH <-> (2E,6E)-farnesol + NADP(+) | intracellular | 1.1.1.216 | - | -